Cardiolipin Biosynthesis CL(a-13:0/a-15:0/i-13:0/i-18:0)[rac] (SMP0360233)

Organism: Homo sapiens
Category: Metabolite Pathway / Metabolic

Reactions among these elements:
1. Dihydroxyacetone phosphate + NADH => Glycerol 3-phosphate + NAD; catalysed by Glycerol-3-phosphate dehydrogenase [NAD(+)], cytoplasmic (GPD1)
2. Anteisotridecanoyl-CoA + Glycerol 3-phosphate => Coenzyme A + LysoPA(a-13:0/0:0); catalysed by Glycerol-3-phosphate acyltransferase (GPAM)
3. LysoPA(a-13:0/0:0) + Anteisopentadecanoyl-CoA => PA(a-13:0/a-15:0) + Coenzyme A; catalysed by 1-Acyl-sn-glycerol-3-phosphate acyltransferase epsilon (AGPAT5)
4. Cytidine triphosphate + PA(a-13:0/a-15:0) => Pyrophosphate + CDP-DG(a-13:0/a-15:0); catalysed by Phosphatidate cytidylyltransferase 2 (CDS2)
5. CDP-DG(a-13:0/a-15:0) + Glycerol 3-phosphate => PGP(a-13:0/a-15:0) + Cytidine monophosphate; catalysed by CDP-diacylglycerol--glycerol-3-phosphate 3-phosphatidyltransferase, mitochondrial (PGS1)

Proteins:
Glycerol-3-phosphate dehydrogenase [NAD(+)], cytoplasmic (GPD1, P21695); 1-Acyl-sn-glycerol-3-phosphate acyltransferase epsilon (AGPAT5, Q9NUQ2); Phosphatidate cytidylyltransferase 2 (CDS2, O95674); CDP-diacylglycerol--glycerol-3-phosphate 3-phosphatidyltransferase, mitochondrial (PGS1, Q32NB8); Phosphatidylglycerophosphatase and protein-tyrosine phosphatase 1 (PTPMT1, Q8WUK0); Cardiolipin synthase (CRLS1, Q9UJA2); Glycerol-3-phosphate acyltransferase

Genes in the diagram:
GPAM

Metabolites:
Anteisopentadecanoyl-CoA; Anteisotridecanoyl-CoA; CDP-DG(a-13:0/a-15:0); CDP-DG(i-13:0/i-18:0); Coenzyme A; Cytidine monophosphate; Cytidine triphosphate; Dihydroxyacetone phosphate; Glycerol 3-phosphate; Hydrogen Ion; LysoPA(a-13:0/0:0); NAD; NADH; PA(a-13:0/a-15:0); PG(16:0/16:0); PGP(a-13:0/a-15:0); Phosphate; Pyrophosphate; Water

Description:
Cardiolipin (CL) is an important component of the inner mitochondrial membrane where it constitutes about 20% of the total lipid composition. It is essential for the optimal function of numerous enzymes that are involved in mitochondrial energy metabolism (Wikipedia). Cardiolipin biosynthesis occurs mainly in the mitochondria, but there also exists an alternative synthesis route for CDP-diacylglycerol that takes place in the endoplasmic reticulum. This second route may supplement this pathway. All membrane-localized enzymes are coloured dark green in the image. First, dihydroxyacetone phosphate (or glycerone phosphate) from glycolysis is used by the cytosolic enzyme glycerol-3-phosphate dehydrogenase [NAD(+)] to synthesize sn-glycerol 3-phosphate. Second, the mitochondrial outer membrane enzyme glycerol-3-phosphate acyltransferase esterifies an acyl-group to the sn-1 position of sn-glycerol 3-phosphate to form 1-acyl-sn-glycerol 3-phosphate (lysophosphatidic acid or LPA). Third, the enzyme 1-acyl-sn-glycerol-3-phosphate acyltransferase converts LPA into phosphatidic acid (PA or 1,2-diacyl-sn-glycerol 3-phosphate) by esterifying an acyl-group to the sn-2 position of the glycerol backbone. PA is then transferred to the inner mitochondrial membrane to continue cardiolipin synthesis. Fourth, magnesium-dependent phosphatidate cytidylyltransferase catalyzes the conversion of PA into CDP-diacylglycerol. Fifth, CDP-diacylglycerol--glycerol-3-phosphate 3-phosphatidyltransferase synthesizes phosphatidylglycerophosphate (PGP). Sixth, phosphatidylglycerophosphatase and protein-tyrosine phosphatase dephosphorylates PGP to form phosphatidylglycerol (PG). Last, cardiolipin synthase catalyzes the synthesis of cardiolipin by transferring a phosphatidyl group from a second CDP-diacylglycerol to PG. It requires a divalent metal cation cofactor.

References:
PMID 16678169, PMID 21173190, PMID 22409430, PMID 18238778, PMID 24549054, PMID 7772607, PMID 14702039, PMID 17974005